Membrane bioenergetics in Lactobacillus brevis ATCC 367
Subsystem of EMBL GEMs Lactobacillus brevis ATCC 367, a genome-scale metabolic model of Lactobacillus brevis ATCC 367. It holds 3 reactions and 4 genes.
The model file names no subsystems; reactions are grouped by the subsystem or pathway that their identifiers have in BiGG, VMH, KEGG or MetaCyc, so a group may be only a fragment of its pathway.

1. FMN reductase  NADPH dependent
   FMN + H+ + Nicotinamide adenine dinucleotide phosphate - reduced -> Nicotinamide adenine dinucleotide phosphate + Flavin mononucleotide reduced  (cytosol)
   Genes: WP_011666911.1

2. Menaquinol oxidase  71 protons
   2 H+ [cytosol] + 0.5 O2 [cytosol] + Menaquinol 7 [cytosol] -> H2O [cytosol] + 2 H+ [extracellular space] + Menaquinone 7 [cytosol]
   Genes: WP_011668341.1 and WP_011668342.1

3. NADH dehydrogenase  Menaquinone 7  no proton
   H+ + Nicotinamide adenine dinucleotide - reduced + Menaquinone 7 -> Nicotinamide adenine dinucleotide + Menaquinol 7  (cytosol)
   Genes: DQN51_RS01695 [WP_011667114_1]

Genes: WP_011668341.1, WP_011668342.1, WP_011666911.1, DQN51_RS01695